# Cardiolipin Biosynthesis CL(i-12:0/a-13:0/i-21:0/a-25:0) (SMP0049719, PW050627)

Organism: Homo sapiens
Category: Disease

## Summary
Cardiolipin (CL) is an important component of the inner mitochondrial membrane where it constitutes about 20% of the total lipid composition. It is essential for the optimal function of numerous enzymes that are involved in mitochondrial energy metabolism. (Wikipedia) Cardiolipin biosynthesis occurs mainly in the mitochondria, but there also exists an alternative synthesis route for CDP-diacylglycerol that takes place in the endoplasmic reticulum. This second route may supplement this pathway. All membrane-localized enzymes are coloured dark green in the image. First, dihydroxyacetone phosphate (or glycerone phosphate) from glycolysis is used by the cytosolic enzyme glycerol-3-phosphate dehydrogenase [NAD(+)] to synthesize sn-glycerol 3-phosphate. Second, the mitochondrial outer membrane enzyme glycerol-3-phosphate acyltransferase esterifies an acyl-group to the sn-1 position of sn-glycerol 3-phosphate to form 1-acyl-sn-glycerol 3-phosphate (lysophosphatidic acid or LPA). Third, the enzyme 1-acyl-sn-glycerol-3-phosphate acyltransferase converts LPA into phosphatidic acid (PA or 1,2-diacyl-sn-glycerol 3-phosphate) by esterifying an acyl-group to the sn-2 position of the glycerol backbone. PA is then transferred to the inner mitochondrial membrane to continue cardiolipin synthesis. Fourth, magnesium-dependent phosphatidate cytidylyltransferase catalyzes the conversion of PA into CDP-diacylglycerol. Fifth, CDP-diacylglycerol--glycerol-3-phosphate 3-phosphatidyltransferase synthesizes phosphatidylglycerophosphate (PGP). Sixth, phosphatidylglycerophosphatase and protein-tyrosine phosphatase dephosphorylates PGP to form phosphatidylglycerol (PG). Last, cardiolipin synthase catalyzes the synthesis of cardiolipin by transferring a phosphatidyl group from a second CDP-diacylglycerol to PG. It requires a divalent metal cation cofactor. Newly synthesized cardiolipins undergo remodeling, a process carried out by the enzyme tafazzin. A mutated tafazzin gene disrupts this post-synthetic remodeling and causes Barth syndrome (BTHS), an X-linked human disease (PMID: 16973164). BTHS patients seem to lack acyl specificity and consequently, many potential cardiolipin species can exist (PMID: 16226238).

## Proteins
Phosphatidate cytidylyltransferase 2 (CDS2, O95674); Cardiolipin synthase (CRLS1, Q9UJA2); CDP-diacylglycerol--glycerol-3-phosphate 3-phosphatidyltransferase, mitochondrial (PGS1, Q32NB8); Glycerol-3-phosphate acyltransferase 1, mitochondrial (GPAM, Q9HCL2); Glycerol-3-phosphate dehydrogenase [NAD(+)], cytoplasmic (GPD1, P21695); Phosphatidylglycerophosphatase and protein-tyrosine phosphatase 1 (PTPMT1, Q8WUK0); 1-acyl-sn-glycerol-3-phosphate acyltransferase epsilon (AGPAT5, Q9NUQ2)

## Metabolites
Anteisotridecanoyl-CoA; CDP-DG(i-12:0/a-13:0); CDP-DG(i-21:0/a-25:0); CL(i-12:0/a-13:0/i-21:0/a-25:0); Coenzyme A; Cytidine monophosphate; Cytidine triphosphate; Dihydroxyacetone phosphate; Glycerol 3-phosphate; Hydrogen Ion; Isododecanoyl-CoA; LPA(i-12:0/0:0); NAD; NADH; PA(i-12:0/a-13:0); PG(i-12:0/a-13:0); PGP(i-12:0/a-13:0); Phosphate; Pyrophosphate; Water

## Steps
1. NADH + Dihydroxyacetone phosphate + Hydrogen Ion => NAD + Glycerol 3-phosphate; catalyst: Glycerol-3-phosphate dehydrogenase [NAD(+)], cytoplasmic (GPD1)
2. Isododecanoyl-CoA + Glycerol 3-phosphate => Coenzyme A + LPA(i-12:0/0:0); catalyst: Glycerol-3-phosphate acyltransferase 1, mitochondrial (GPAM)
3. LPA(i-12:0/0:0) + Anteisotridecanoyl-CoA => Coenzyme A + PA(i-12:0/a-13:0); catalyst: 1-acyl-sn-glycerol-3-phosphate acyltransferase epsilon (AGPAT5)
4. Cytidine triphosphate + PA(i-12:0/a-13:0) => CDP-DG(i-12:0/a-13:0) + Pyrophosphate; catalyst: Phosphatidate cytidylyltransferase 2 (CDS2); EC 2.7.7.41
5. CDP-DG(i-12:0/a-13:0) + Glycerol 3-phosphate => Cytidine monophosphate + PGP(i-12:0/a-13:0); catalyst: CDP-diacylglycerol--glycerol-3-phosphate 3-phosphatidyltransferase, mitochondrial (PGS1); EC 2.7.8.5
6. Water + PGP(i-12:0/a-13:0) => PG(i-12:0/a-13:0) + Phosphate; catalyst: Phosphatidylglycerophosphatase and protein-tyrosine phosphatase 1 (PTPMT1)
7. CDP-DG(i-21:0/a-25:0) + PG(i-12:0/a-13:0) => Cytidine monophosphate + CL(i-12:0/a-13:0/i-21:0/a-25:0); catalyst: Cardiolipin synthase (CRLS1)

## Linked pathways
Glycolysis via Dihydroxyacetone phosphate

## References
PMID 16678169, PMID 21173190, PMID 22409430, PMID 18238778, PMID 16460752, PMID 24549054, PMID 7772607, PMID 14702039, PMID 17974005